Reactions with no subsystem in an organism or community that the file does not name (part 1 of 3)
Subsystem of test (arendma/Crekapp), a genome-scale metabolic model of an organism or community that the file does not name. It holds 949 reactions and 990 genes.

reaction | equation | compartment | EC | gene rule | PMID
CAT: hydrogen-peroxide:hydrogen-peroxide oxidoreductase | 2 Hydrogen peroxide => 2 H2O + O2 | cytosol | 1.11.1.6 | - | -
SUCDHh: succinate dehydrogenase (chloroplast) | FAD + Succinate => FADH2 + Fumarate | chloroplast | 1.3.99.1 | - | -
draw_prot_A0A0B5KTL4 | 77.8332 prot_pool => prot_A0A0B5KTL4 | cytosol | - | CHLRE_01g053000v5 | -
draw_prot_A0A2K3CND7 | 67.3145 prot_pool => prot_A0A2K3CND7 | cytosol | - | CHLRE_19g750547v5 | -
draw_prot_A0A2K3CNE3 | 69.3036 prot_pool => prot_A0A2K3CNE3 | cytosol | - | CHLRE_19g750547v5 | -
draw_prot_A0A2K3CNE8 | 68.3247 prot_pool => prot_A0A2K3CNE8 | cytosol | - | CHLRE_19g750547v5 | -
draw_prot_A0A2K3CNF0 | 67.5397 prot_pool => prot_A0A2K3CNF0 | cytosol | - | CHLRE_19g750547v5 | -
draw_prot_A0A2K3CNJ5 | 99.039 prot_pool => prot_A0A2K3CNJ5 | cytosol | - | CHLRE_18g749447v5 | -
draw_prot_A0A2K3CNK2 | 48.4329 prot_pool => prot_A0A2K3CNK2 | cytosol | - | CHLRE_18g749497v5 | -
draw_prot_A0A2K3CNR2 | 38.1002 prot_pool => prot_A0A2K3CNR2 | cytosol | - | CHLRE_17g698450v5 | -
draw_prot_A0A2K3CNS0 | 59.9178 prot_pool => prot_A0A2K3CNS0 | cytosol | - | CHLRE_17g698600v5 | -
draw_prot_A0A2K3CNT1 | 84.9871 prot_pool => prot_A0A2K3CNT1 | cytosol | - | CHLRE_17g699000v5 | -
draw_prot_A0A2K3CNT9 | 85.6689 prot_pool => prot_A0A2K3CNT9 | cytosol | - | CHLRE_17g699000v5 | -
draw_prot_A0A2K3CNU4 | 97.0422 prot_pool => prot_A0A2K3CNU4 | cytosol | - | CHLRE_17g699100v5 | -
draw_prot_A0A2K3CNU6 | 43.6914 prot_pool => prot_A0A2K3CNU6 | cytosol | - | CHLRE_17g699850v5 | -
draw_prot_A0A2K3CPG8 | 43.4987 prot_pool => prot_A0A2K3CPG8 | cytosol | - | CHLRE_17g709850v5 | -
draw_prot_A0A2K3CPI0 | 52.9038 prot_pool => prot_A0A2K3CPI0 | cytosol | - | CHLRE_17g708800v5 | -
draw_prot_A0A2K3CQF4 | 59.9831 prot_pool => prot_A0A2K3CQF4 | cytosol | - | CHLRE_17g722150v5 | -
draw_prot_A0A2K3CQN9 | 23.8353 prot_pool => prot_A0A2K3CQN9 | cytosol | - | CHLRE_17g726250v5 | -
draw_prot_A0A2K3CR34 | 50.2272 prot_pool => prot_A0A2K3CR34 | cytosol | - | CHLRE_17g732802v5 | -
draw_prot_A0A2K3CR68 | 43.5788 prot_pool => prot_A0A2K3CR68 | cytosol | - | CHLRE_17g733650v5 | -
draw_prot_A0A2K3CR84 | 50.0507 prot_pool => prot_A0A2K3CR84 | cytosol | - | PURA | -
draw_prot_A0A2K3CR97 | 104.451 prot_pool => prot_A0A2K3CR97 | cytosol | - | CHLRE_17g734548v5 | -
draw_prot_A0A2K3CR99 | 55.8647 prot_pool => prot_A0A2K3CR99 | cytosol | - | CHLRE_17g734644v5 | -
draw_prot_A0A2K3CRJ1 | 37.9843 prot_pool => prot_A0A2K3CRJ1 | cytosol | - | CHLRE_17g738250v5 | -
draw_prot_A0A2K3CS54 | 19.116 prot_pool => prot_A0A2K3CS54 | cytosol | - | CHLRE_17g747297v5 | -
draw_prot_A0A2K3CS97 | 76.5399 prot_pool => prot_A0A2K3CS97 | cytosol | - | CHLRE_16g695050v5 | -
draw_prot_A0A2K3CSB8 | 47.3567 prot_pool => prot_A0A2K3CSB8 | cytosol | - | CHLRE_16g694850v5 | -
draw_prot_A0A2K3CSG3 | 68.5985 prot_pool => prot_A0A2K3CSG3 | cytosol | - | CHLRE_16g693202v5 | -
draw_prot_A0A2K3CSN7 | 86.9114 prot_pool => prot_A0A2K3CSN7 | cytosol | - | CHLRE_16g648350v5 | -
draw_prot_A0A2K3CSP9 | 112.774 prot_pool => prot_A0A2K3CSP9 | cytosol | - | CHLRE_16g649050v5 | -
draw_prot_A0A2K3CSQ5 | 110.462 prot_pool => prot_A0A2K3CSQ5 | cytosol | - | CHLRE_16g649050v5 | -
draw_prot_A0A2K3CSV0 | 65.3195 prot_pool => prot_A0A2K3CSV0 | cytosol | - | CHLRE_16g650650v5 | -
draw_prot_A0A2K3CSW2 | 26.2749 prot_pool => prot_A0A2K3CSW2 | cytosol | - | CHLRE_16g651650v5 | -
draw_prot_A0A2K3CSX3 | 121.308 prot_pool => prot_A0A2K3CSX3 | cytosol | - | CHLRE_16g651900v5 | -
draw_prot_A0A2K3CSY8 | 37.453 prot_pool => prot_A0A2K3CSY8 | cytosol | - | CHLRE_16g652850v5 | -
draw_prot_A0A2K3CSZ6 | 66.914 prot_pool => prot_A0A2K3CSZ6 | cytosol | - | CHLRE_16g651923v5 | -
draw_prot_A0A2K3CT80 | 137.833 prot_pool => prot_A0A2K3CT80 | cytosol | - | CHLRE_16g656500v5 | -
draw_prot_A0A2K3CT86 | 137.589 prot_pool => prot_A0A2K3CT86 | cytosol | - | CHLRE_16g656500v5 | -
draw_prot_A0A2K3CTD0 | 24.809 prot_pool => prot_A0A2K3CTD0 | cytosol | - | CHLRE_16g658075v5 | -
draw_prot_A0A2K3CTD8 | 13.2571 prot_pool => prot_A0A2K3CTD8 | cytosol | - | CHLRE_16g658400v5 | -
draw_prot_A0A2K3CTG0 | 27.451 prot_pool => prot_A0A2K3CTG0 | cytosol | - | CHLRE_16g659850v5 | -
draw_prot_A0A2K3CTM0 | 284.728 prot_pool => prot_A0A2K3CTM0 | cytosol | - | CHLRE_16g662350v5 | -
draw_prot_A0A2K3CTN1 | 44.4653 prot_pool => prot_A0A2K3CTN1 | cytosol | - | CHLRE_16g663100v5 | -
draw_prot_A0A2K3CTR6 | 83.4714 prot_pool => prot_A0A2K3CTR6 | cytosol | - | CHLRE_16g663850v5 | -
draw_prot_A0A2K3CTW1 | 97.8045 prot_pool => prot_A0A2K3CTW1 | cytosol | - | CHLRE_16g666334v5 | -
draw_prot_A0A2K3CTW5 | 124.289 prot_pool => prot_A0A2K3CTW5 | cytosol | - | CHLRE_16g666334v5 | -
draw_prot_A0A2K3CTX4 | 27.7867 prot_pool => prot_A0A2K3CTX4 | cytosol | - | CHLRE_16g666334v5 | -
draw_prot_A0A2K3CU48 | 172.679 prot_pool => prot_A0A2K3CU48 | cytosol | - | CHLRE_16g688901v5 | -
draw_prot_A0A2K3CU77 | 63.4747 prot_pool => prot_A0A2K3CU77 | cytosol | - | CHLRE_16g690150v5 | -
draw_prot_A0A2K3CU79 | 33.6506 prot_pool => prot_A0A2K3CU79 | cytosol | - | CHLRE_16g690050v5 | -
draw_prot_A0A2K3CUF8 | 18.4358 prot_pool => prot_A0A2K3CUF8 | cytosol | - | CHLRE_16g667850v5 | -
draw_prot_A0A2K3CUG8 | 72.4719 prot_pool => prot_A0A2K3CUG8 | cytosol | - | CHLRE_16g671400v5 | -
draw_prot_A0A2K3CUH7 | 17.2608 prot_pool => prot_A0A2K3CUH7 | cytosol | - | CHLRE_16g670950v5 | -
draw_prot_A0A2K3CUQ3 | 168.897 prot_pool => prot_A0A2K3CUQ3 | cytosol | - | CHLRE_16g686200v5 | -
draw_prot_A0A2K3CUU0 | 18.595 prot_pool => prot_A0A2K3CUU0 | cytosol | - | CHLRE_16g684550v5 | -
draw_prot_A0A2K3CUW0 | 42.7135 prot_pool => prot_A0A2K3CUW0 | cytosol | - | CHLRE_16g683850v5 | -
draw_prot_A0A2K3CUW1 | 42.6052 prot_pool => prot_A0A2K3CUW1 | cytosol | - | CHLRE_16g683900v5 | -
draw_prot_A0A2K3CUX3 | 60.2821 prot_pool => prot_A0A2K3CUX3 | cytosol | - | CHLRE_16g683450v5 | -
draw_prot_A0A2K3CV13 | 51.5688 prot_pool => prot_A0A2K3CV13 | cytosol | - | CHLRE_16g681850v5 | -
draw_prot_A0A2K3CV74 | 30.2932 prot_pool => prot_A0A2K3CV74 | cytosol | - | CHLRE_16g678851v5 | -
PSIIblueNo1: photosystem II (blue light-activated) (No1) | 2 H2O [thylakoid Lumen] + 4 photon (378 to 482 nm, violet/blue) [thylakoid Lumen] + 2 oxidized plastoquinone [thylakoid Lumen] + 2.572e-08 prot_A0A2K3CV74 [cytosol] + 2.572e-08 prot_A0A2K3D661 [cytosol] + 2.572e-08 prot_A0A2K3DB84 [cytosol] + 2.572e-08 prot_A0A2K3DGM6 [cytosol] + 2.572e-08 prot_A0A2K3DJQ1 [cytosol] + 2.572e-08 prot_A0A2K3DMP5 [cytosol] + 2.572e-08 prot_A0A2K3DNI1 [cytosol] + 2.572e-08 prot_A8HPM2 [cytosol] + 2.572e-08 prot_A8HPM5 [cytosol] + 2.572e-08 prot_A8I5A0 [cytosol] + 2.572e-08 prot_A8I846 [cytosol] + 2.572e-08 prot_A8IHH9 [cytosol] + 2.572e-08 prot_A8III5 [cytosol] + 2.572e-08 prot_A8IKE6 [cytosol] + 2.572e-08 prot_A8IXV0 [cytosol] + 2.572e-08 prot_A8J0E4 [cytosol] + 2.572e-08 prot_A8J170 [cytosol] + 2.572e-08 prot_A8J1Z7 [cytosol] + 2.572e-08 prot_A8J264 [cytosol] + 2.572e-08 prot_A8J6D1 [cytosol] + 2.572e-08 prot_A8JEV1 [cytosol] + 2.572e-08 prot_O19930 [cytosol] + 2.572e-08 prot_P06007 [cytosol] + 2.572e-08 prot_P07753 [cytosol] + 2.572e-08 prot_P10898 [cytosol] + 2.572e-08 prot_P18263 [cytosol] + 2.572e-08 prot_P22666 [cytosol] + 2.572e-08 prot_P32974 [cytosol] + 2.572e-08 prot_P37255 [cytosol] + 2.572e-08 prot_P37256 [cytosol] + 2.572e-08 prot_P48268 [cytosol] + 2.572e-08 prot_P59763 [cytosol] + 2.572e-08 prot_P92276 [cytosol] + 2.572e-08 prot_P92277 [cytosol] + 2.572e-08 prot_Q08363 [cytosol] + 2.572e-08 prot_Q93WE0 [cytosol] + 2.572e-08 prot_Q9FEK6 [cytosol] => O2 (Dummy metabolite to resolve Type IV path) [thylakoid Lumen] + 2 reduced plastoquinone [thylakoid Lumen] | several | - | A8I5A0 and A8J6D1 and Q9FEK6 and Q93WE0 and A8J264 and A8III5 and A8J0E4 and A0A2K3D661 and A0A2K3CV74 and A8IKE6 and A0A2K3DGM6 and A8J170 and A8IHH9 and A0A2K3DJQ1 and A8J1Z7 and A8IXV0 and A8JEV1 and A0A2K3DMP5 and A8HPM2 and A8HPM5 and A8I846 and A0A2K3DB84 and A0A2K3DNI1 and P06007 and P10898 and P37255 and P48268 and Q08363 and P32974 and P07753 and O19930 and P18263 and P92277 and P22666 and P59763 and P37256 and P92276 | -
CBFC: cytochrome b6/f complex | 2 H+ [chloroplast] + 2 Plastocyanin(Cu2+) [thylakoid Lumen] + reduced plastoquinone [thylakoid Lumen] => 4 H+ [thylakoid Lumen] + 2 Plastocyanin(Cu+) [thylakoid Lumen] + oxidized plastoquinone [thylakoid Lumen] | several | 1.10.99.1 | A8IY88 and A8JGW2 and A0A2K3CSU5 and A8JH68 and A8J9Y1 and Q00471 and P23230 and P23577 and Q08362 and P50369 | -
PSIblueNo1: photosystem I (blue light-activated) (No1) | Oxidized ferredoxin [thylakoid Lumen] + 2 H+ [thylakoid Lumen] + 2 Plastocyanin(Cu+) [thylakoid Lumen] + 2 photon (406 to 454 nm, indigo/blue) [thylakoid Lumen] + 7.1777e-07 prot_A8IV40 [cytosol] + 7.1777e-07 prot_A0A2K3D5H4 [cytosol] + 7.1777e-07 prot_A0A2K3DRS1 [cytosol] + 7.1777e-07 prot_A8ICV4 [cytosol] + 7.1777e-07 prot_A8IFG7 [cytosol] + 7.1777e-07 prot_A8IH77 [cytosol] + 7.1777e-07 prot_A8IKC8 [cytosol] + 7.1777e-07 prot_A8IL32 [cytosol] + 7.1777e-07 prot_A8ITK6 [cytosol] + 7.1777e-07 prot_A8ITV3 [cytosol] + 7.1777e-07 prot_A8J4S1 [cytosol] + 7.1777e-07 prot_A8J6K8 [cytosol] + 7.1777e-07 prot_A8JCL6 [cytosol] + 7.1777e-07 prot_A8JH68 [cytosol] + 7.1777e-07 prot_P09144 [cytosol] + 7.1777e-07 prot_P12154 [cytosol] + 7.1777e-07 prot_P59777 [cytosol] + 7.1777e-07 prot_Q00914 [cytosol] + 7.1777e-07 prot_Q05093 [cytosol] + 7.1777e-07 prot_Q5NKW4 [cytosol] + 7.1777e-07 prot_Q75VY6 [cytosol] + 7.1777e-07 prot_Q75VY7 [cytosol] + 7.1777e-07 prot_Q75VY8 [cytosol] + 7.1777e-07 prot_Q75VY9 [cytosol] + 7.1777e-07 prot_Q75VZ0 [cytosol] + 7.1777e-07 prot_Q84Y02 [cytosol] + 7.1777e-07 prot_Q9AXJ2 [cytosol] => Reduced ferredoxin [thylakoid Lumen] + 2 Plastocyanin(Cu2+) [thylakoid Lumen] | several | - | Q05093 and A8IKC8 and Q75VY9 and Q75VZ0 and Q75VY8 and Q75VY6 and Q84Y02 and Q75VY7 and A8ITV3 and A8JH68 and A8IV40 and A8ITK6 and Q5NKW4 and A8ICV4 and A8J4S1 and A0A2K3D5H4 and A8IH77 and A8IFG7 and A8J6K8 and A8IL32 and Q9AXJ2 and A8JCL6 and A0A2K3DRS1 and P12154 and P09144 and Q00914 and P59777 | -
CEF: Cyclic Electron Flow | Reduced ferredoxin [thylakoid Lumen] + 2 H+ [chloroplast] + 2 Plastocyanin(Cu2+) [thylakoid Lumen] => Oxidized ferredoxin [thylakoid Lumen] + 4 H+ [thylakoid Lumen] + 2 Plastocyanin(Cu+) [thylakoid Lumen] | several | - | A8IV40 and A8JH68 and A8I547 and A8ITK6 | -
PSIredNo1: photosystem I (red light-activated) (No1) | Oxidized ferredoxin [thylakoid Lumen] + 2 H+ [thylakoid Lumen] + 2 Plastocyanin(Cu+) [thylakoid Lumen] + 2 photon (662 to 691 nm, red) [thylakoid Lumen] + 7.1777e-07 prot_A8IV40 [cytosol] + 7.1777e-07 prot_A0A2K3D5H4 [cytosol] + 7.1777e-07 prot_A0A2K3DRS1 [cytosol] + 7.1777e-07 prot_A8ICV4 [cytosol] + 7.1777e-07 prot_A8IFG7 [cytosol] + 7.1777e-07 prot_A8IH77 [cytosol] + 7.1777e-07 prot_A8IKC8 [cytosol] + 7.1777e-07 prot_A8IL32 [cytosol] + 7.1777e-07 prot_A8ITK6 [cytosol] + 7.1777e-07 prot_A8ITV3 [cytosol] + 7.1777e-07 prot_A8J4S1 [cytosol] + 7.1777e-07 prot_A8J6K8 [cytosol] + 7.1777e-07 prot_A8JCL6 [cytosol] + 7.1777e-07 prot_A8JH68 [cytosol] + 7.1777e-07 prot_P09144 [cytosol] + 7.1777e-07 prot_P12154 [cytosol] + 7.1777e-07 prot_P59777 [cytosol] + 7.1777e-07 prot_Q00914 [cytosol] + 7.1777e-07 prot_Q05093 [cytosol] + 7.1777e-07 prot_Q5NKW4 [cytosol] + 7.1777e-07 prot_Q75VY6 [cytosol] + 7.1777e-07 prot_Q75VY7 [cytosol] + 7.1777e-07 prot_Q75VY8 [cytosol] + 7.1777e-07 prot_Q75VY9 [cytosol] + 7.1777e-07 prot_Q75VZ0 [cytosol] + 7.1777e-07 prot_Q84Y02 [cytosol] + 7.1777e-07 prot_Q9AXJ2 [cytosol] => Reduced ferredoxin [thylakoid Lumen] + 2 Plastocyanin(Cu2+) [thylakoid Lumen] | several | - | Q05093 and A8IKC8 and Q75VY9 and Q75VZ0 and Q75VY8 and Q75VY6 and Q84Y02 and Q75VY7 and A8ITV3 and A8JH68 and A8IV40 and A8ITK6 and Q5NKW4 and A8ICV4 and A8J4S1 and A0A2K3D5H4 and A8IH77 and A8IFG7 and A8J6K8 and A8IL32 and Q9AXJ2 and A8JCL6 and A0A2K3DRS1 and P12154 and P09144 and Q00914 and P59777 | -
FNORhNo1: ferredoxin---NADP+ reductase (No1) | Reduced ferredoxin [thylakoid Lumen] + NADP+ [chloroplast] + 4.6296e-07 prot_A8IV40 [cytosol] + 4.6296e-07 prot_A8J6Y8 [cytosol] => Oxidized ferredoxin [thylakoid Lumen] + H+ [chloroplast] + NADPH [chloroplast] | several | - | A8J6Y8 and A8IV40 | -
PSIIredNo1: photosystem II (red light-activated) (No1) | 2 H2O [thylakoid Lumen] + 4 photon (659 to 684 nm, red) [thylakoid Lumen] + 2 oxidized plastoquinone [thylakoid Lumen] + 2.572e-08 prot_A0A2K3CV74 [cytosol] + 2.572e-08 prot_A0A2K3D661 [cytosol] + 2.572e-08 prot_A0A2K3DB84 [cytosol] + 2.572e-08 prot_A0A2K3DGM6 [cytosol] + 2.572e-08 prot_A0A2K3DJQ1 [cytosol] + 2.572e-08 prot_A0A2K3DMP5 [cytosol] + 2.572e-08 prot_A0A2K3DNI1 [cytosol] + 2.572e-08 prot_A8HPM2 [cytosol] + 2.572e-08 prot_A8HPM5 [cytosol] + 2.572e-08 prot_A8I5A0 [cytosol] + 2.572e-08 prot_A8I846 [cytosol] + 2.572e-08 prot_A8IHH9 [cytosol] + 2.572e-08 prot_A8III5 [cytosol] + 2.572e-08 prot_A8IKE6 [cytosol] + 2.572e-08 prot_A8IXV0 [cytosol] + 2.572e-08 prot_A8J0E4 [cytosol] + 2.572e-08 prot_A8J170 [cytosol] + 2.572e-08 prot_A8J1Z7 [cytosol] + 2.572e-08 prot_A8J264 [cytosol] + 2.572e-08 prot_A8J6D1 [cytosol] + 2.572e-08 prot_A8JEV1 [cytosol] + 2.572e-08 prot_O19930 [cytosol] + 2.572e-08 prot_P06007 [cytosol] + 2.572e-08 prot_P07753 [cytosol] + 2.572e-08 prot_P10898 [cytosol] + 2.572e-08 prot_P18263 [cytosol] + 2.572e-08 prot_P22666 [cytosol] + 2.572e-08 prot_P32974 [cytosol] + 2.572e-08 prot_P37255 [cytosol] + 2.572e-08 prot_P37256 [cytosol] + 2.572e-08 prot_P48268 [cytosol] + 2.572e-08 prot_P59763 [cytosol] + 2.572e-08 prot_P92276 [cytosol] + 2.572e-08 prot_P92277 [cytosol] + 2.572e-08 prot_Q08363 [cytosol] + 2.572e-08 prot_Q93WE0 [cytosol] + 2.572e-08 prot_Q9FEK6 [cytosol] => O2 (Dummy metabolite to resolve Type IV path) [thylakoid Lumen] + 2 reduced plastoquinone [thylakoid Lumen] | several | - | A8I5A0 and A8J6D1 and Q9FEK6 and Q93WE0 and A8J264 and A8III5 and A8J0E4 and A0A2K3D661 and A0A2K3CV74 and A8IKE6 and A0A2K3DGM6 and A8J170 and A8IHH9 and A0A2K3DJQ1 and A8J1Z7 and A8IXV0 and A8JEV1 and A0A2K3DMP5 and A8HPM2 and A8HPM5 and A8I846 and A0A2K3DB84 and A0A2K3DNI1 and P06007 and P10898 and P37255 and P48268 and Q08363 and P32974 and P07753 and O19930 and P18263 and P92277 and P22666 and P59763 and P37256 and P92276 | -
draw_prot_A0A2K3CV90 | 57.3519 prot_pool => prot_A0A2K3CV90 | cytosol | - | CHLRE_16g678200v5 | -
draw_prot_A0A2K3CV91 | 58.1477 prot_pool => prot_A0A2K3CV91 | cytosol | - | CHLRE_16g678200v5 | -
draw_prot_A0A2K3CVA0 | 23.9578 prot_pool => prot_A0A2K3CVA0 | cytosol | - | CHLRE_16g677500v5 | -
draw_prot_A0A2K3CVA1 | 35.8333 prot_pool => prot_A0A2K3CVA1 | cytosol | - | CHLRE_16g677450v5 | -
draw_prot_A0A2K3CVJ1 | 92.2676 prot_pool => prot_A0A2K3CVJ1 | cytosol | - | CHLRE_16g673550v5 | -
draw_prot_A0A2K3CVJ4 | 108.906 prot_pool => prot_A0A2K3CVJ4 | cytosol | - | CHLRE_16g673852v5 | -
draw_prot_A0A2K3CW67 | 36.3386 prot_pool => prot_A0A2K3CW67 | cytosol | - | CHLRE_16g687518v5 | -
draw_prot_A0A2K3CW82 | 115.131 prot_pool => prot_A0A2K3CW82 | cytosol | - | CHLRE_16g689871v5 | -
draw_prot_A0A2K3CWG2 | 37.0632 prot_pool => prot_A0A2K3CWG2 | cytosol | - | CHLRE_15g635850v5 | -
draw_prot_A0A2K3CWZ6 | 31.5432 prot_pool => prot_A0A2K3CWZ6 | cytosol | - | CHLRE_15g643550v5 | -
draw_prot_A0A2K3CX99 | 48.4651 prot_pool => prot_A0A2K3CX99 | cytosol | - | CHLRE_14g611552v5 | -
draw_prot_A0A2K3CXI7 | 46.3693 prot_pool => prot_A0A2K3CXI7 | cytosol | - | CHLRE_14g614100v5 | -
draw_prot_A0A2K3CXJ2 | 89.3165 prot_pool => prot_A0A2K3CXJ2 | cytosol | - | CHLRE_14g614900v5 | -
draw_prot_A0A2K3CXJ3 | 46.0003 prot_pool => prot_A0A2K3CXJ3 | cytosol | - | CHLRE_14g615550v5 | -
draw_prot_A0A2K3CXL9 | 90.0152 prot_pool => prot_A0A2K3CXL9 | cytosol | - | CHLRE_14g614900v5 | -
draw_prot_A0A2K3CXS8 | 105.852 prot_pool => prot_A0A2K3CXS8 | cytosol | - | CHLRE_14g617700v5 | -
draw_prot_A0A2K3CXT4 | 169.113 prot_pool => prot_A0A2K3CXT4 | cytosol | - | CHLRE_14g617650v5 | -
draw_prot_A0A2K3CY00 | 147.028 prot_pool => prot_A0A2K3CY00 | cytosol | - | CHLRE_14g621351v5 | -
draw_prot_A0A2K3CY26 | 36.5931 prot_pool => prot_A0A2K3CY26 | cytosol | - | CHLRE_14g621650v5 | -
draw_prot_A0A2K3CYC9 | 27.6521 prot_pool => prot_A0A2K3CYC9 | cytosol | - | CHLRE_14g626900v5 | -
draw_prot_A0A2K3CYH1 | 33.4153 prot_pool => prot_A0A2K3CYH1 | cytosol | - | CHLRE_14g627850v5 | -
draw_prot_A0A2K3CYI4 | 77.4278 prot_pool => prot_A0A2K3CYI4 | cytosol | - | CHLRE_14g628650v5 | -
draw_prot_A0A2K3CYK2 | 67.673 prot_pool => prot_A0A2K3CYK2 | cytosol | - | CHLRE_14g629700v5 | -
draw_prot_A0A2K3CYK6 | 278.634 prot_pool => prot_A0A2K3CYK6 | cytosol | - | CHLRE_14g628850v5 | -
draw_prot_A0A2K3CYM9 | 56.8918 prot_pool => prot_A0A2K3CYM9 | cytosol | - | CHLRE_14g629750v5 | -
draw_prot_A0A2K3CYQ5 | 40.7652 prot_pool => prot_A0A2K3CYQ5 | cytosol | - | CHLRE_14g630859v5 | -
draw_prot_A0A2K3CZ34 | 41.4518 prot_pool => prot_A0A2K3CZ34 | cytosol | - | CHLRE_13g561850v5 | -
draw_prot_A0A2K3CZ88 | 57.5166 prot_pool => prot_A0A2K3CZ88 | cytosol | - | CHLRE_13g565450v5 | -
draw_prot_A0A2K3CZA3 | 160.368 prot_pool => prot_A0A2K3CZA3 | cytosol | - | CHLRE_13g564800v5 | -
draw_prot_A0A2K3CZB1 | 26.8937 prot_pool => prot_A0A2K3CZB1 | cytosol | - | CHLRE_13g565321v5 | -
draw_prot_A0A2K3CZE0 | 67.7717 prot_pool => prot_A0A2K3CZE0 | cytosol | - | CHLRE_13g566000v5 | -
draw_prot_A0A2K3CZF3 | 55.613 prot_pool => prot_A0A2K3CZF3 | cytosol | - | CHLRE_13g567950v5 | -
draw_prot_A0A2K3CZI7 | 23.708 prot_pool => prot_A0A2K3CZI7 | cytosol | - | CHLRE_13g568950v5 | -
draw_prot_A0A2K3CZS4 | 90.1224 prot_pool => prot_A0A2K3CZS4 | cytosol | - | CHLRE_13g572750v5 | -
draw_prot_A0A2K3CZT6 | 96.4363 prot_pool => prot_A0A2K3CZT6 | cytosol | - | CHLRE_13g572750v5 | -
draw_prot_A0A2K3CZU9 | 48.8518 prot_pool => prot_A0A2K3CZU9 | cytosol | - | CHLRE_13g573800v5 | -
draw_prot_A0A2K3CZV4 | 90.4076 prot_pool => prot_A0A2K3CZV4 | cytosol | - | CHLRE_13g572750v5 | -
draw_prot_A0A2K3CZX6 | 391.317 prot_pool => prot_A0A2K3CZX6 | cytosol | - | CHLRE_13g574900v5 | -
draw_prot_A0A2K3D041 | 26.9523 prot_pool => prot_A0A2K3D041 | cytosol | - | CHLRE_13g576650v5 | -
draw_prot_A0A2K3D049 | 80.9903 prot_pool => prot_A0A2K3D049 | cytosol | - | CHLRE_13g576150v5 | -
draw_prot_A0A2K3D064 | 46.7692 prot_pool => prot_A0A2K3D064 | cytosol | - | CHLRE_13g578750v5 | -
draw_prot_A0A2K3D070 | 105.333 prot_pool => prot_A0A2K3D070 | cytosol | - | CHLRE_13g578451v5 | -
draw_prot_A0A2K3D094 | 46.0038 prot_pool => prot_A0A2K3D094 | cytosol | - | CHLRE_13g579598v5 | -
draw_prot_A0A2K3D096 | 43.5082 prot_pool => prot_A0A2K3D096 | cytosol | - | CHLRE_13g579582v5 | -
draw_prot_A0A2K3D099 | 45.0037 prot_pool => prot_A0A2K3D099 | cytosol | - | CHLRE_13g579598v5 | -
draw_prot_A0A2K3D0H1 | 32.3629 prot_pool => prot_A0A2K3D0H1 | cytosol | - | CHLRE_13g582201v5 | -
draw_prot_A0A2K3D121 | 58.6913 prot_pool => prot_A0A2K3D121 | cytosol | - | CHLRE_13g590300v5 | -
draw_prot_A0A2K3D179 | 61.023 prot_pool => prot_A0A2K3D179 | cytosol | - | CHLRE_13g592500v5 | -
draw_prot_A0A2K3D197 | 36.9016 prot_pool => prot_A0A2K3D197 | cytosol | - | CHLRE_13g602350v5 | -
draw_prot_A0A2K3D1B0 | 68.5988 prot_pool => prot_A0A2K3D1B0 | cytosol | - | CHLRE_13g603900v5 | -
draw_prot_A0A2K3D1E3 | 151.7 prot_pool => prot_A0A2K3D1E3 | cytosol | - | CHLRE_13g605100v5 | -
draw_prot_A0A2K3D1I6 | 42.9854 prot_pool => prot_A0A2K3D1I6 | cytosol | - | CHLRE_13g607350v5 | -
draw_prot_A0A2K3D1J3 | 287.93 prot_pool => prot_A0A2K3D1J3 | cytosol | - | CHLRE_13g607100v5 | -
draw_prot_A0A2K3D1K2 | 55.9251 prot_pool => prot_A0A2K3D1K2 | cytosol | - | CHLRE_13g607600v5 | -
draw_prot_A0A2K3D1L8 | 49.2013 prot_pool => prot_A0A2K3D1L8 | cytosol | - | CHLRE_12g484000v5 | -
draw_prot_A0A2K3D1P1 | 35.1384 prot_pool => prot_A0A2K3D1P1 | cytosol | - | CHLRE_12g483950v5 | -
draw_prot_A0A2K3D1S8 | 36.9474 prot_pool => prot_A0A2K3D1S8 | cytosol | - | CHLRE_12g485550v5 | -
draw_prot_A0A2K3D278 | 39.3458 prot_pool => prot_A0A2K3D278 | cytosol | - | CHLRE_12g489050v5 | -
draw_prot_A0A2K3D298 | 10.6992 prot_pool => prot_A0A2K3D298 | cytosol | - | CHLRE_12g487900v5 | -
draw_prot_A0A2K3D2C1 | 70.5657 prot_pool => prot_A0A2K3D2C1 | cytosol | - | CHLRE_12g487100v5 | -
draw_prot_A0A2K3D2I6 | 117.875 prot_pool => prot_A0A2K3D2I6 | cytosol | - | CHLRE_12g512300v5 | -
draw_prot_A0A2K3D2M2 | 47.1776 prot_pool => prot_A0A2K3D2M2 | cytosol | - | CHLRE_12g510050v5 | -
draw_prot_A0A2K3D2M9 | 72.5921 prot_pool => prot_A0A2K3D2M9 | cytosol | - | CHLRE_12g509550v5 | -
draw_prot_A0A2K3D2Q6 | 60.7808 prot_pool => prot_A0A2K3D2Q6 | cytosol | - | CHLRE_12g508550v5 | -
draw_prot_A0A2K3D311 | 32.7939 prot_pool => prot_A0A2K3D311 | cytosol | - | CHLRE_12g504950v5 | -
draw_prot_A0A2K3D3D3 | 60.9409 prot_pool => prot_A0A2K3D3D3 | cytosol | - | CHLRE_12g498750v5 | -
draw_prot_A0A2K3D3E2 | 65.1388 prot_pool => prot_A0A2K3D3E2 | cytosol | - | CHLRE_12g499250v5 | -
draw_prot_A0A2K3D400 | 34.3491 prot_pool => prot_A0A2K3D400 | cytosol | - | CHLRE_12g518950v5 | -
draw_prot_A0A2K3D425 | 268.847 prot_pool => prot_A0A2K3D425 | cytosol | - | CHLRE_12g519950v5 | -
draw_prot_A0A2K3D443 | 122.722 prot_pool => prot_A0A2K3D443 | cytosol | - | CHLRE_12g521700v5 | -
draw_prot_A0A2K3D470 | 256.99 prot_pool => prot_A0A2K3D470 | cytosol | - | CHLRE_12g523050v5 | -
draw_prot_A0A2K3D477 | 66.2062 prot_pool => prot_A0A2K3D477 | cytosol | - | CHLRE_12g523300v5 | -
draw_prot_A0A2K3D495 | 226.017 prot_pool => prot_A0A2K3D495 | cytosol | - | CHLRE_12g524000v5 | -
draw_prot_A0A2K3D4F5 | 50.6441 prot_pool => prot_A0A2K3D4F5 | cytosol | - | CHLRE_12g525650v5 | -
draw_prot_A0A2K3D4L1 | 336.171 prot_pool => prot_A0A2K3D4L1 | cytosol | - | CHLRE_12g527700v5 | -
draw_prot_A0A2K3D4L5 | 58.1178 prot_pool => prot_A0A2K3D4L5 | cytosol | - | CHLRE_12g527400v5 | -
draw_prot_A0A2K3D4M3 | 30.4655 prot_pool => prot_A0A2K3D4M3 | cytosol | - | CHLRE_12g528550v5 | -
draw_prot_A0A2K3D4M6 | 30.996 prot_pool => prot_A0A2K3D4M6 | cytosol | - | CHLRE_12g528700v5 | -
draw_prot_A0A2K3D4S4 | 41.4359 prot_pool => prot_A0A2K3D4S4 | cytosol | - | CHLRE_12g530600v5 | -
draw_prot_A0A2K3D4U7 | 97.8125 prot_pool => prot_A0A2K3D4U7 | cytosol | - | CHLRE_12g531150v5 | -
draw_prot_A0A2K3D4U9 | 99.6037 prot_pool => prot_A0A2K3D4U9 | cytosol | - | CHLRE_12g531700v5 | -
draw_prot_A0A2K3D4X2 | 63.2257 prot_pool => prot_A0A2K3D4X2 | cytosol | - | CHLRE_12g532450v5 | -
draw_prot_A0A2K3D560 | 155.596 prot_pool => prot_A0A2K3D560 | cytosol | - | CHLRE_12g536000v5 | -
draw_prot_A0A2K3D566 | 177.159 prot_pool => prot_A0A2K3D566 | cytosol | - | CHLRE_12g536050v5 | -
draw_prot_A0A2K3D577 | 141.512 prot_pool => prot_A0A2K3D577 | cytosol | - | CHLRE_12g537100v5 | -
draw_prot_A0A2K3D581 | 117.323 prot_pool => prot_A0A2K3D581 | cytosol | - | CHLRE_12g537200v5 | -
draw_prot_A0A2K3D597 | 55.7031 prot_pool => prot_A0A2K3D597 | cytosol | - | CHLRE_12g537581v5 | -
draw_prot_A0A2K3D5H4 | 13.223 prot_pool => prot_A0A2K3D5H4 | cytosol | - | CHLRE_12g560950v5 | -
draw_prot_A0A2K3D5I5 | 166.038 prot_pool => prot_A0A2K3D5I5 | cytosol | - | CHLRE_12g560600v5 | -
draw_prot_A0A2K3D5I7 | 42.0748 prot_pool => prot_A0A2K3D5I7 | cytosol | - | CHLRE_12g560550v5 | -
draw_prot_A0A2K3D5Q3 | 26.0029 prot_pool => prot_A0A2K3D5Q3 | cytosol | - | CHLRE_12g557600v5 | -
draw_prot_A0A2K3D5V2 | 46.3689 prot_pool => prot_A0A2K3D5V2 | cytosol | - | CHLRE_12g555500v5 | -
draw_prot_A0A2K3D614 | 54.2004 prot_pool => prot_A0A2K3D614 | cytosol | - | CHLRE_12g552850v5 | -
draw_prot_A0A2K3D661 | 25.8989 prot_pool => prot_A0A2K3D661 | cytosol | - | CHLRE_12g550850v5 | -
draw_prot_A0A2K3D664 | 31.5353 prot_pool => prot_A0A2K3D664 | cytosol | - | CHLRE_12g550700v5 | -
draw_prot_A0A2K3D6F2 | 196.365 prot_pool => prot_A0A2K3D6F2 | cytosol | - | CHLRE_12g547351v5 | -
draw_prot_A0A2K3D6J2 | 49.509 prot_pool => prot_A0A2K3D6J2 | cytosol | - | CHLRE_12g546050v5 | -
draw_prot_A0A2K3D6K5 | 148.495 prot_pool => prot_A0A2K3D6K5 | cytosol | - | CHLRE_12g545101v5 | -
draw_prot_A0A2K3D6Q9 | 41.0067 prot_pool => prot_A0A2K3D6Q9 | cytosol | - | CHLRE_12g543350v5 | -
draw_prot_A0A2K3D6R0 | 40.3089 prot_pool => prot_A0A2K3D6R0 | cytosol | - | CHLRE_12g543350v5 | -
draw_prot_A0A2K3D6R2 | 40.4081 prot_pool => prot_A0A2K3D6R2 | cytosol | - | CHLRE_12g543350v5 | -
draw_prot_A0A2K3D6R4 | 40.409 prot_pool => prot_A0A2K3D6R4 | cytosol | - | CHLRE_12g543400v5 | -
draw_prot_A0A2K3D6U7 | 11.3697 prot_pool => prot_A0A2K3D6U7 | cytosol | - | CHLRE_12g541850v5 | -
draw_prot_A0A2K3D6Z2 | 59.2191 prot_pool => prot_A0A2K3D6Z2 | cytosol | - | CHLRE_12g539900v5 | -
draw_prot_A0A2K3D710 | 139.061 prot_pool => prot_A0A2K3D710 | cytosol | - | CHLRE_12g541352v5 | -
draw_prot_A0A2K3D712 | 139.163 prot_pool => prot_A0A2K3D712 | cytosol | - | CHLRE_12g541352v5 | -
draw_prot_A0A2K3D775 | 27.7391 prot_pool => prot_A0A2K3D775 | cytosol | - | CHLRE_11g467544v5 | -
draw_prot_A0A2K3D7N5 | 148.756 prot_pool => prot_A0A2K3D7N5 | cytosol | - | CHLRE_11g467673v5 | -
draw_prot_A0A2K3D7U3 | 48.543 prot_pool => prot_A0A2K3D7U3 | cytosol | - | CHLRE_11g467723v5 | -
draw_prot_A0A2K3D822 | 41.5806 prot_pool => prot_A0A2K3D822 | cytosol | - | CHLRE_11g467550v5 | -
draw_prot_A0A2K3D8D0 | 102.325 prot_pool => prot_A0A2K3D8D0 | cytosol | - | CHLRE_11g476325v5 | -
draw_prot_A0A2K3D8D2 | 119.889 prot_pool => prot_A0A2K3D8D2 | cytosol | - | CHLRE_11g476650v5 | -
draw_prot_A0A2K3D8F4 | 190.239 prot_pool => prot_A0A2K3D8F4 | cytosol | - | CHLRE_11g477625v5 | -
draw_prot_A0A2K3D8R8 | 50.1942 prot_pool => prot_A0A2K3D8R8 | cytosol | - | CHLRE_11g481500v5 | -
draw_prot_A0A2K3D8S8 | 22.4792 prot_pool => prot_A0A2K3D8S8 | cytosol | - | CHLRE_11g481450v5 | -
ATPShNo1: ATP synthase (No1) | ADP [chloroplast] + 4 H+ [thylakoid Lumen] + Phosphate [chloroplast] + 6.1866e-07 prot_A0A2K3D8S8 [cytosol] + 6.1866e-07 prot_A8HXL8 [cytosol] + 6.1866e-07 prot_A8JF15 [cytosol] + 6.1866e-07 prot_O63075 [cytosol] + 6.1866e-07 prot_P06541 [cytosol] + 6.1866e-07 prot_P07891 [cytosol] + 6.1866e-07 prot_P26526 [cytosol] + 6.1866e-07 prot_Q37304 [cytosol] + 6.1866e-07 prot_Q8HTL5 [cytosol] => ATP [chloroplast] + 3 H+ [chloroplast] + H2O [chloroplast] | several | - | A0A2K3D8S8 and A8HXL8 and A8JF15 and P06541 and P26526 and P07891 and Q37304 and O63075 and Q8HTL5 | -
draw_prot_A0A2K3D909 | 81.0658 prot_pool => prot_A0A2K3D909 | cytosol | - | CHLRE_10g419050v5 | -
draw_prot_A0A2K3D914 | 80.7795 prot_pool => prot_A0A2K3D914 | cytosol | - | CHLRE_10g419050v5 | -
draw_prot_A0A2K3D977 | 76.8838 prot_pool => prot_A0A2K3D977 | cytosol | - | CHLRE_10g421700v5 | -
draw_prot_A0A2K3D985 | 69.5908 prot_pool => prot_A0A2K3D985 | cytosol | - | CHLRE_10g421600v5 | -
draw_prot_A0A2K3D9E6 | 96.6887 prot_pool => prot_A0A2K3D9E6 | cytosol | - | CHLRE_10g424750v5 | -
draw_prot_A0A2K3D9E8 | 31.1378 prot_pool => prot_A0A2K3D9E8 | cytosol | - | CHLRE_10g424500v5 | -
draw_prot_A0A2K3D9F9 | 222.862 prot_pool => prot_A0A2K3D9F9 | cytosol | - | CHLRE_10g425100v5 | -
draw_prot_A0A2K3D9J3 | 124.818 prot_pool => prot_A0A2K3D9J3 | cytosol | - | CHLRE_10g426292v5 | -
draw_prot_A0A2K3D9N6 | 66.3553 prot_pool => prot_A0A2K3D9N6 | cytosol | - | CHLRE_10g428550v5 | -
draw_prot_A0A2K3D9Q8 | 61.3921 prot_pool => prot_A0A2K3D9Q8 | cytosol | - | CHLRE_10g429100v5 | -
draw_prot_A0A2K3D9W9 | 66.9092 prot_pool => prot_A0A2K3D9W9 | cytosol | - | CHLRE_10g431650v5 | -
draw_prot_A0A2K3D9Z1 | 201.539 prot_pool => prot_A0A2K3D9Z1 | cytosol | - | CHLRE_10g432600v5 | -
draw_prot_A0A2K3D9Z9 | 117.666 prot_pool => prot_A0A2K3D9Z9 | cytosol | - | CHLRE_10g433000v5 | -
draw_prot_A0A2K3DA10 | 65.8957 prot_pool => prot_A0A2K3DA10 | cytosol | - | CHLRE_10g433600v5 | -
draw_prot_A0A2K3DA47 | 63.537 prot_pool => prot_A0A2K3DA47 | cytosol | - | CHLRE_10g434900v5 | -
draw_prot_A0A2K3DA77 | 36.5555 prot_pool => prot_A0A2K3DA77 | cytosol | - | CHLRE_10g436350v5 | -
draw_prot_A0A2K3DAA6 | 145.686 prot_pool => prot_A0A2K3DAA6 | cytosol | - | CHLRE_10g437950v5 | -
draw_prot_A0A2K3DAB3 | 58.3508 prot_pool => prot_A0A2K3DAB3 | cytosol | - | CHLRE_10g438050v5 | -
draw_prot_A0A2K3DAD1 | 27.4583 prot_pool => prot_A0A2K3DAD1 | cytosol | - | CHLRE_10g438650v5 | -
draw_prot_A0A2K3DAR1 | 98.2825 prot_pool => prot_A0A2K3DAR1 | cytosol | - | CHLRE_10g444700v5 | -
draw_prot_A0A2K3DB84 | 41.1926 prot_pool => prot_A0A2K3DB84 | cytosol | - | CHLRE_10g452100v5 | -
draw_prot_A0A2K3DBN8 | 65.3443 prot_pool => prot_A0A2K3DBN8 | cytosol | - | CHLRE_10g458050v5 | -
draw_prot_A0A2K3DBP3 | 61.0548 prot_pool => prot_A0A2K3DBP3 | cytosol | - | CHLRE_10g458500v5 | -
draw_prot_A0A2K3DBQ6 | 37.2414 prot_pool => prot_A0A2K3DBQ6 | cytosol | - | CHLRE_10g459000v5 | -
draw_prot_A0A2K3DBT3 | 27.3296 prot_pool => prot_A0A2K3DBT3 | cytosol | - | CHLRE_10g460300v5 | -
draw_prot_A0A2K3DC00 | 37.4265 prot_pool => prot_A0A2K3DC00 | cytosol | - | CHLRE_10g463150v5 | -
draw_prot_A0A2K3DC67 | 95.3303 prot_pool => prot_A0A2K3DC67 | cytosol | - | CHLRE_10g465450v5 | -
draw_prot_A0A2K3DCF4 | 63.8524 prot_pool => prot_A0A2K3DCF4 | cytosol | - | CHLRE_09g386735v5 | -
draw_prot_A0A2K3DCN8 | 26.5769 prot_pool => prot_A0A2K3DCN8 | cytosol | - | CHLRE_09g403200v5 | -
draw_prot_A0A2K3DCT2 | 41.8527 prot_pool => prot_A0A2K3DCT2 | cytosol | - | CHLRE_09g401022v5 | -
draw_prot_A0A2K3DD43 | 48.6454 prot_pool => prot_A0A2K3DD43 | cytosol | - | CHLRE_09g396900v5 | -
draw_prot_A0A2K3DD53 | 45.5182 prot_pool => prot_A0A2K3DD53 | cytosol | - | CHLRE_09g396700v5 | -
draw_prot_A0A2K3DDK6 | 55.8745 prot_pool => prot_A0A2K3DDK6 | cytosol | - | CHLRE_09g390200v5 | -
draw_prot_A0A2K3DDP0 | 81.5834 prot_pool => prot_A0A2K3DDP0 | cytosol | - | CHLRE_09g388650v5 | -
draw_prot_A0A2K3DDP2 | 54.9281 prot_pool => prot_A0A2K3DDP2 | cytosol | - | CHLRE_09g388900v5 | -
draw_prot_A0A2K3DDT2 | 88.1663 prot_pool => prot_A0A2K3DDT2 | cytosol | - | CHLRE_09g387350v5 | -
draw_prot_A0A2K3DDT3 | 118.881 prot_pool => prot_A0A2K3DDT3 | cytosol | - | CHLRE_09g387200v5 | -
draw_prot_A0A2K3DDT9 | 83.7804 prot_pool => prot_A0A2K3DDT9 | cytosol | - | CHLRE_09g387245v5 | -
draw_prot_A0A2K3DDX0 | 47.39 prot_pool => prot_A0A2K3DDX0 | cytosol | - | CHLRE_09g387763v5 | -
draw_prot_A0A2K3DE58 | 69.8034 prot_pool => prot_A0A2K3DE58 | cytosol | - | CHLRE_09g390986v5 | -
draw_prot_A0A2K3DEB9 | 62.8756 prot_pool => prot_A0A2K3DEB9 | cytosol | - | CHLRE_09g392729v5 | -
draw_prot_A0A2K3DEE6 | 63.3305 prot_pool => prot_A0A2K3DEE6 | cytosol | - | CHLRE_09g393913v5 | -
draw_prot_A0A2K3DEF1 | 62.4747 prot_pool => prot_A0A2K3DEF1 | cytosol | - | CHLRE_09g394102v5 | -
draw_prot_A0A2K3DER9 | 36.2406 prot_pool => prot_A0A2K3DER9 | cytosol | - | CHLRE_09g398289v5 | -
draw_prot_A0A2K3DET7 | 47.3809 prot_pool => prot_A0A2K3DET7 | cytosol | - | CHLRE_09g398993v5 | -
draw_prot_A0A2K3DEZ1 | 101.737 prot_pool => prot_A0A2K3DEZ1 | cytosol | - | CHLRE_09g400478v5 | -
draw_prot_A0A2K3DF40 | 39.4495 prot_pool => prot_A0A2K3DF40 | cytosol | - | CHLRE_09g401886v5 | -
draw_prot_A0A2K3DF43 | 35.2217 prot_pool => prot_A0A2K3DF43 | cytosol | - | CHLRE_09g401960v5 | -
draw_prot_A0A2K3DF48 | 75.7532 prot_pool => prot_A0A2K3DF48 | cytosol | - | CHLRE_09g402515v5 | -
draw_prot_A0A2K3DF64 | 24.0664 prot_pool => prot_A0A2K3DF64 | cytosol | - | CHLRE_09g403293v5 | -
draw_prot_A0A2K3DF88 | 65.2383 prot_pool => prot_A0A2K3DF88 | cytosol | - | CHLRE_09g406050v5 | -